Nucleotide metabolism - Legionella pneumophila Corby
KEGG pathway lpc01232
Organism: Legionella pneumophila Corby (Prokaryotes > Bacteria > other Gammaproteobacteria > Legionella)
Genes are placed on KEGG's reference pathway by orthology. The organism may not use every step.
Class: Pathway map

[Deoxyribonucleotide biosynthesis, ADP/GDP/CDP/UDP => dATP/dGTP/dCTP/dUTP (module M00053, complete in this genome)]
1) ADP => dADP. dADP + Thioredoxin disulfide + H2O <=> Thioredoxin + ADP (R02017, EC 1.17.4.1). Catalysed by ribonucleoside-diphosphate reductase alpha chain: nrdA (LPC_1215); ribonucleoside-diphosphate reductase beta chain: nrdB (LPC_1216).
2) dADP <=> dATP. ATP + dADP <=> ADP + dATP (R01137, EC 2.7.4.6). Catalysed by nucleoside-diphosphate kinase: ndk (LPC_0969).
3) New starting compound: GDP => dGDP. dGDP + Thioredoxin disulfide + H2O <=> GDP + Thioredoxin (R02019, EC 1.17.4.1). Catalysed by ribonucleoside-diphosphate reductase alpha chain: nrdA; ribonucleoside-diphosphate reductase beta chain: nrdB.
4) dGDP <=> dGTP. ATP + dGDP <=> ADP + dGTP (R01857, EC 2.7.4.6). Catalysed by nucleoside-diphosphate kinase: ndk.
5) New starting compound: CDP => dCDP. dCDP + Thioredoxin disulfide + H2O <=> Thioredoxin + CDP (R02024, EC 1.17.4.1). Catalysed by ribonucleoside-diphosphate reductase alpha chain: nrdA; ribonucleoside-diphosphate reductase beta chain: nrdB.
6) dCDP <=> dCTP. ATP + dCDP <=> ADP + dCTP (R02326, EC 2.7.4.6). Catalysed by nucleoside-diphosphate kinase: ndk.
7) New starting compound: UDP <=> dUDP. dUDP + Thioredoxin disulfide + H2O <=> Thioredoxin + UDP (R02018, EC 1.17.4.1). Catalysed by ribonucleoside-diphosphate reductase alpha chain: nrdA; ribonucleoside-diphosphate reductase beta chain: nrdB.
8) dUDP <=> dUTP. ATP + dUDP <=> ADP + dUTP (R02331, EC 2.7.4.6). Catalysed by nucleoside-diphosphate kinase: ndk.

[Pyrimidine deoxyribonucleotide biosynthesis, UDP => dTTP (module M00938, complete in this genome)]
1) UDP <=> dUDP. Reaction R02018 (nrdA, nrdB), as in step 7 of module M00053.
2) dUDP <=> dUTP. Reaction R02331 (ndk), as in step 8 of module M00053.
3) dUTP => dUMP. dUTP + H2O <=> dUMP + Diphosphate (R02100, EC 3.6.1.23). Catalysed by dUTP diphosphatase: dut (LPC_1991).
4) dUMP => dTMP. dUMP + 5,10-Methylenetetrahydrofolate <=> Dihydrofolate + dTMP (R02101, EC 2.1.1.45). Catalysed by thymidylate synthase: thyA (LPC_3154).
5) dTMP => dTDP. ATP + dTMP <=> ADP + dTDP (R02094, EC 2.7.4.9). Catalysed by dTMP kinase: tmk (LPC_0815).
6) dTDP <=> dTTP. ATP + dTDP <=> ADP + dTTP (R02093, EC 2.7.4.6). Catalysed by nucleoside-diphosphate kinase: ndk.

[Guanine ribonucleotide biosynthesis, IMP => GDP,GTP (module M00050, complete in this genome)]
1) IMP => Xanthosine 5'-phosphate. IMP + NAD+ + H2O <=> Xanthosine 5'-phosphate + NADH + H+ (R01130, EC 1.1.1.205). Catalysed by IMP dehydrogenase: guaB (LPC_1157), LPC_3127.
2) Xanthosine 5'-phosphate => GMP. ATP + Xanthosine 5'-phosphate + Ammonia <=> AMP + Diphosphate + GMP (R01230, EC 6.3.5.2). Catalysed by GMP synthase (glutamine-hydrolysing): guaA (LPC_1156). Alternatively: ATP + Xanthosine 5'-phosphate + L-Glutamine + H2O <=> AMP + Diphosphate + GMP + L-Glutamate (R01231, EC 6.3.5.2). Catalysed by GMP synthase (glutamine-hydrolysing): guaA.
3) GMP <=> GDP. ATP + GMP <=> ADP + GDP (R00332, EC 2.7.4.8). Catalysed by guanylate kinase: gmk (LPC_1494).
4) GDP <=> GTP. ATP + GDP <=> ADP + GTP (R00330, EC 2.7.4.6). Catalysed by nucleoside-diphosphate kinase: ndk.

[Pyrimidine ribonucleotide biosynthesis, UMP => UDP/UTP,CDP/CTP (module M00052, complete in this genome)]
1) UMP <=> UDP. ATP + UMP <=> ADP + UDP (R00158, EC 2.7.4.22). Catalysed by uridylate kinase: pyrH (LPC_1141).
2) UDP <=> UTP. ATP + UDP <=> ADP + UTP (R00156, EC 2.7.4.6). Catalysed by nucleoside-diphosphate kinase: ndk.
3) UTP => CTP. ATP + UTP + Ammonia <=> ADP + Orthophosphate + CTP (R00571, EC 6.3.4.2). Catalysed by CTP synthase: pyrG (LPC_0648). Alternatively: ATP + UTP + L-Glutamine + H2O <=> ADP + Orthophosphate + CTP + L-Glutamate (R00573, EC 6.3.4.2). Catalysed by CTP synthase: pyrG.
4) CTP <=> CDP. ATP + CDP <=> ADP + CTP (R00570, EC 2.7.4.6). Catalysed by nucleoside-diphosphate kinase: ndk.

[Adenine ribonucleotide biosynthesis, IMP => ADP,ATP (module M00049, complete in this genome)]
1) IMP => N6-(1,2-Dicarboxyethyl)-AMP. GTP + IMP + L-Aspartate <=> GDP + Orthophosphate + N6-(1,2-Dicarboxyethyl)-AMP (R01135, EC 6.3.4.4). Catalysed by adenylosuccinate synthase: purA (LPC_2858).
2) N6-(1,2-Dicarboxyethyl)-AMP => AMP. N6-(1,2-Dicarboxyethyl)-AMP <=> Fumarate + AMP (R01083, EC 4.3.2.2). Catalysed by adenylosuccinate lyase: purB (LPC_2494).
3) AMP <=> ADP. ATP + AMP <=> 2 ADP (R00127, EC 2.7.4.3). Catalysed by adenylate kinase: adk (LPC_0827).
4) ADP <=> ATP. ATP + NDP <=> ADP + Nucleoside triphosphate (R00331, EC 2.7.4.6). Catalysed by nucleoside-diphosphate kinase: ndk.

[Adenine ribonucleotide degradation, AMP => Urate (module M00958, partly present)]
1) AMP => IMP. Reaction R00181. No gene is listed for this step.
2) IMP => Inosine. IMP + H2O <=> Inosine + Orthophosphate (R01126, EC 3.1.3.5). Catalysed by 5'-nucleotidase: LPC_0460; 5'/3'-nucleotidase: surE (LPC_0707).
3) From the substrate of step 1: AMP => Adenosine. AMP + H2O <=> Adenosine + Orthophosphate (R00183, EC 3.1.3.5). Catalysed by 5'-nucleotidase: LPC_0460; 5'/3'-nucleotidase: surE.
4) Adenosine => Inosine. Adenosine + H2O <=> Inosine + Ammonia (R01560, EC 3.5.4.4). Catalysed by adenosine deaminase: add (LPC_2723), add (LPC_2849); purine-nucleoside/S-methyl-5'-thioadenosine phosphorylase / adenosine deaminase: LPC_0748.
5) Inosine <=> Hypoxanthine. Inosine + Orthophosphate <=> Hypoxanthine + alpha-D-Ribose 1-phosphate (R01863, EC 2.4.2.1). Catalysed by purine-nucleoside phosphorylase: xapA (LPC_0850); purine-nucleoside/S-methyl-5'-thioadenosine phosphorylase / adenosine deaminase: LPC_0748.
6) Hypoxanthine => Xanthine. Reaction R01768 or R01769. No gene is listed for this step.
7) Xanthine => Urate. Reaction R02103 or R02107. No gene is listed for this step.

[Guanine ribonucleotide degradation, GMP => Urate (module M00959, partly present)]
1) GMP => Guanosine. GMP + H2O <=> Guanosine + Orthophosphate (R01227, EC 3.1.3.5). Catalysed by 5'-nucleotidase: LPC_0460; 5'/3'-nucleotidase: surE.
2) Guanosine <=> Guanine. Guanosine + Orthophosphate <=> Guanine + alpha-D-Ribose 1-phosphate (R02147, EC 2.4.2.1). Catalysed by purine-nucleoside phosphorylase: xapA; purine-nucleoside/S-methyl-5'-thioadenosine phosphorylase / adenosine deaminase: LPC_0748.
3) Guanine => Xanthine. Guanine + H2O <=> Xanthine + Ammonia (R01676, EC 3.5.4.3). Catalysed by guanine deaminase: gad (LPC_1468).
4) Xanthine => Urate. Reaction R02103 or R02107. No gene is listed for this step.

[Further reactions]
  Hypoxanthine => IMP. IMP + Diphosphate <=> Hypoxanthine + 5-Phospho-alpha-D-ribose 1-diphosphate (R01132, EC 2.4.2.8). Catalysed by hypoxanthine phosphoribosyltransferase: ppt (LPC_0938).
  dGTP => Deoxyguanosine. dGTP + H2O <=> Deoxyguanosine + Triphosphate (R01856, EC 3.1.5.1). Catalysed by dGTPase: LPC_1322.
  dGMP => Deoxyguanosine. dGMP + H2O <=> Deoxyguanosine + Orthophosphate (R01968, EC 3.1.3.5). Catalysed by 5'-nucleotidase: LPC_0460; 5'/3'-nucleotidase: surE.
  Deoxyguanosine <=> Guanine. Deoxyguanosine + Orthophosphate <=> Guanine + 2-Deoxy-D-ribose 1-phosphate (R01969, EC 2.4.2.1). Catalysed by purine-nucleoside phosphorylase: xapA.
  Guanine => GMP. GMP + Diphosphate <=> Guanine + 5-Phospho-alpha-D-ribose 1-diphosphate (R01229, EC 2.4.2.8). Catalysed by hypoxanthine phosphoribosyltransferase: ppt.
  dGMP <=> dGDP. ATP + dGMP <=> ADP + dGDP (R02090, EC 2.7.4.8). Catalysed by guanylate kinase: gmk.
  Uracil => UMP. UMP + Diphosphate <=> Uracil + 5-Phospho-alpha-D-ribose 1-diphosphate (R00966, EC 2.4.2.9). Catalysed by uracil phosphoribosyltransferase: upp (LPC_1712).
  UMP => Uridine. UMP + H2O <=> Uridine + Orthophosphate (R00963, EC 3.1.3.5). Catalysed by 5'-nucleotidase: LPC_0460; 5'/3'-nucleotidase: surE.
  Uridine => UMP. ATP + Uridine <=> ADP + UMP (R00964, EC 2.7.1.48). Catalysed by uridine kinase: udk (LPC_0630), udk (LPC_1298).
  Uridine => UMP. GTP + Uridine <=> GDP + UMP (R00968, EC 2.7.1.48). Catalysed by uridine kinase: udk.
  Uridine <=> Uracil. Uridine + Orthophosphate <=> Uracil + alpha-D-Ribose 1-phosphate (R01876, EC 2.4.2.3). Catalysed by uridine phosphorylase: LPC_0832.
  CMP => Cytidine. CMP + H2O <=> Cytidine + Orthophosphate (R00511, EC 3.1.3.5). Catalysed by 5'-nucleotidase: LPC_0460; 5'/3'-nucleotidase: surE.
  Cytidine => CMP. ATP + Cytidine <=> ADP + CMP (R00513, EC 2.7.1.48). Catalysed by uridine kinase: udk.
  CMP <=> CDP. ATP + CMP <=> ADP + CDP (R00512, EC 2.7.4.25). Catalysed by CMP/dCMP kinase: cmk (LPC_0836).
  Cytidine => CMP. GTP + Cytidine <=> GDP + CMP (R00517, EC 2.7.1.48). Catalysed by uridine kinase: udk.
  Cytidine => Uridine. Cytidine + H2O <=> Uridine + Ammonia (R01878, EC 3.5.4.5). Catalysed by cytidine deaminase: cdd (LPC_0851).
  dUMP => dUDP. ATP + dUMP <=> ADP + dUDP (R02098, EC 2.7.4.9). Catalysed by dTMP kinase: tmk.
  dUMP => Deoxyuridine. dUMP + H2O <=> Deoxyuridine + Orthophosphate (R02102, EC 3.1.3.5). Catalysed by 5'-nucleotidase: LPC_0460; 5'/3'-nucleotidase: surE.
  Deoxyuridine => dUMP. ATP + Deoxyuridine <=> ADP + dUMP (R02099, EC 2.7.1.21). Catalysed by thymidine kinase: tdk (LPC_2658).
  dCMP => Deoxycytidine. dCMP + H2O <=> Deoxycytidine + Orthophosphate (R01664, EC 3.1.3.5). Catalysed by 5'-nucleotidase: LPC_0460; 5'/3'-nucleotidase: surE.
  dCMP <=> dCDP. ATP + dCMP <=> ADP + dCDP (R01665, EC 2.7.4.25). Catalysed by CMP/dCMP kinase: cmk.
  Deoxycytidine => Deoxyuridine. Deoxycytidine + H2O <=> Deoxyuridine + Ammonia (R02485, EC 3.5.4.5). Catalysed by cytidine deaminase: cdd.
  dCTP => dUTP. dCTP + H2O <=> dUTP + Ammonia (R02325, EC 3.5.4.13). Catalysed by dCTP deaminase: dcd (LPC_3271).
  dTMP => Thymidine. dTMP + H2O <=> Thymidine + Orthophosphate (R01569, EC 3.1.3.5). Catalysed by 5'-nucleotidase: LPC_0460; 5'/3'-nucleotidase: surE.
  Thymidine => dTMP. ATP + Thymidine <=> ADP + dTMP (R01567, EC 2.7.1.21). Catalysed by thymidine kinase: tdk.
  Thymidine <=> Thymine. Thymidine + Orthophosphate <=> Thymine + 2-Deoxy-D-ribose 1-phosphate (R01570, EC 2.4.2.4). Catalysed by thymidine phosphorylase: deoA (LPC_2257).
  dTTP => dTMP. dTTP + H2O <=> dTMP + Diphosphate (R11323, EC 3.6.1.-). Catalysed by nucleoside triphosphate pyrophosphatase: LPC_1522.
  Adenosine <=> Adenine. Adenosine + Orthophosphate <=> Adenine + alpha-D-Ribose 1-phosphate (R01561, EC 2.4.2.1). Catalysed by purine-nucleoside phosphorylase: xapA; purine-nucleoside/S-methyl-5'-thioadenosine phosphorylase / adenosine deaminase: LPC_0748.
  Xanthine => Xanthosine 5'-phosphate. Xanthosine 5'-phosphate + Diphosphate <=> Xanthine + 5-Phospho-alpha-D-ribose 1-diphosphate (R02142, EC 2.4.2.8). Catalysed by hypoxanthine phosphoribosyltransferase: ppt.
  Xanthosine 5'-phosphate => Xanthosine. Xanthosine 5'-phosphate + H2O <=> Xanthosine + Orthophosphate (R02719, EC 3.1.3.5). Catalysed by 5'-nucleotidase: LPC_0460; 5'/3'-nucleotidase: surE.
  Xanthosine <=> Xanthine. Xanthosine + Orthophosphate <=> Xanthine + alpha-D-Ribose 1-phosphate (R02297, EC 2.4.2.1). Catalysed by purine-nucleoside phosphorylase: xapA.
  UTP => UMP. UTP + H2O <=> UMP + Diphosphate (R00662, EC 3.6.1.-). Catalysed by nucleoside triphosphate pyrophosphatase: LPC_1522.
  CTP => CMP. CTP + H2O <=> CMP + Diphosphate (R00515, EC 3.6.1.-). Catalysed by nucleoside triphosphate pyrophosphatase: LPC_1522.
  XTP => Xanthosine 5'-phosphate. XTP + H2O <=> Xanthosine 5'-phosphate + Diphosphate (R02720, EC 3.6.1.66). Catalysed by XTP/dITP diphosphohydrolase: hamA (LPC_1994).
  dIDP <=> dITP. ATP + dIDP <=> ADP + dITP (R03530, EC 2.7.4.6). Catalysed by nucleoside-diphosphate kinase: ndk.
  dITP => 2'-Deoxyinosine 5'-phosphate. dITP + H2O <=> 2'-Deoxyinosine 5'-phosphate + Diphosphate (R03531, EC 3.6.1.66). Catalysed by XTP/dITP diphosphohydrolase: hamA.
  2'-Deoxyinosine 5'-phosphate => Deoxyinosine. 2'-Deoxyinosine 5'-phosphate + H2O <=> Deoxyinosine + Orthophosphate (R12958, EC 3.1.3.5). Catalysed by 5'-nucleotidase: LPC_0460; 5'/3'-nucleotidase: surE.
  Deoxyinosine <=> Hypoxanthine. Deoxyinosine + Orthophosphate <=> Hypoxanthine + 2-Deoxy-D-ribose 1-phosphate (R02748, EC 2.4.2.1). Catalysed by purine-nucleoside phosphorylase: xapA.
  IDP <=> ITP. ATP + IDP <=> ADP + ITP (R00722, EC 2.7.4.6). Catalysed by nucleoside-diphosphate kinase: ndk.
  dAMP <=> dADP. ATP + dAMP <=> ADP + dADP (R01547, EC 2.7.4.3). Catalysed by adenylate kinase: adk.
  dAMP => Deoxyadenosine. dAMP + H2O <=> Deoxyadenosine + Orthophosphate (R02088, EC 3.1.3.5). Catalysed by 5'-nucleotidase: LPC_0460; 5'/3'-nucleotidase: surE.
  Deoxyadenosine => Deoxyinosine. Deoxyadenosine + H2O <=> Deoxyinosine + Ammonia (R02556, EC 3.5.4.4). Catalysed by adenosine deaminase: add.
  Deoxyadenosine <=> Adenine. Deoxyadenosine + Orthophosphate <=> Adenine + 2-Deoxy-D-ribose 1-phosphate (R02557, EC 2.4.2.1). Catalysed by purine-nucleoside phosphorylase: xapA.

[Modules complete in this genome]
  Adenine ribonucleotide biosynthesis, IMP => ADP,ATP (M00049)
  Guanine ribonucleotide biosynthesis, IMP => GDP,GTP (M00050)
  Pyrimidine ribonucleotide biosynthesis, UMP => UDP/UTP,CDP/CTP (M00052)
  Deoxyribonucleotide biosynthesis, ADP/GDP/CDP/UDP => dATP/dGTP/dCTP/dUTP (M00053)
  Pyrimidine deoxyribonucleotide biosynthesis, UDP => dTTP (M00938)
